Cardiolipin Biosynthesis CL(12:0/16:1(11Z)/18:0/22:1(11Z)) (PW007335)

Organism: Saccharomyces cerevisiae S288C
Source: YMDB

Proteins
Probable 1-acyl-sn-glycerol-3-phosphate acyltransferase (SLC1, YDL052C, P33333); Glycerol-3-phosphate O-acyltransferase 1 (GPT1, YBL011W, P32784); Glycerol-3-phosphate O-acyltransferase 2 (GPT2, YKR067W, P36148); Lysophospholipid acyltransferase (ALE1, YOR175C, Q08548); CDP-diacylglycerol--glycerol-3-phosphate 3-phosphatidyltransferase (PGS1, YCL004W, P25578); Phosphatidate cytidylyltransferase (CDS1, YBR029C, P38221); Cardiolipin synthase (CRD1, YDL142C, Q07560); Lipase 5 (TGL5, YOR081C, Q12043); Lipase 4 (TGL4, YKR089C, P36165); Phosphatidylglycerophosphatase GEP4, mitochondrial (GEP4, YHR100C, P38812); Taz1p (N1NWI7); Cld1p (N1P9W4); Mitochondrial distribution and morphology protein 35 (MDM35, YKL053C-A, O60200); Mitochondrial distribution and morphology protein 10 (MDM10, YAL010C, P18409); Maintenance of mitochondrial morphology protein 1 (MMM1, YLL006W, P41800); Mitochondrial distribution and morphology protein 34 (MDM34, YGL219C, P53083); Phosphatidate cytidylyltransferase, mitochondrial (TAM41, YGR046W, P53230); Protein UPS1, mitochondrial (UPS1, YLR193C, Q05776); Lysophosphatidic acid:oleoyl-CoA acyltransferase 1 (LOA1, YPR139C, Q06508); Mitochondrial distribution and morphology protein 12 (MDM12, YOL009C, Q92328)

Metabolites
Coenzyme A; Glycerol 3-phosphate; Pyrophosphate; LPA(16:0/0:0); Cytidine triphosphate; Palmityl-CoA; Dihydroxyacetone phosphate; Cytidine monophosphate; NADPH; NADP; hexadec-2-enoyl-CoA; palmitoyl-CoA; hydron; water; phosphate; PA(16:0/16:1(9Z)); CL(12:0/16:1(11Z)/18:0/22:1(11Z)); 1-MLCL(0:0/16:0/16:0/16:0); 2-MLCL(16:0/16:0/16:0/0:0); CDP-DG(12:0/16:1(11Z)); CDP-DG(16:0/16:0); PA(12:0/16:1(11Z)); PGP(16:0/16:0); PG(16:0/16:0); Glycerone phosphate

Reactions of these enzymes among the pathway's metabolites
1. CDP-DG(16:0/16:0) + Glycerol 3-phosphate => PGP(16:0/16:0) + hydron + Cytidine monophosphate; enzyme: CDP-diacylglycerol--glycerol-3-phosphate 3-phosphatidyltransferase (PGS1)
2. PGP(16:0/16:0) + water => phosphate + PG(16:0/16:0); enzyme: Phosphatidylglycerophosphatase GEP4, mitochondrial (GEP4)
3. PG(16:0/16:0) + CDP-DG(16:0/16:0) => Cytidine monophosphate + Hydrogen Ion + CL(12:0/16:1(11Z)/18:0/22:1(11Z)); enzyme: Cardiolipin synthase (CRD1)
4. CL(12:0/16:1(11Z)/18:0/22:1(11Z)) => 1-MLCL(0:0/16:0/16:0/16:0); enzyme: Cld1p (N1P9W4)
5. PA(12:0/16:1(11Z)) + Hydrogen Ion + Cytidine triphosphate => Pyrophosphate + CDP-DG(12:0/16:1(11Z)); enzyme: Phosphatidate cytidylyltransferase (CDS1), Phosphatidate cytidylyltransferase, mitochondrial (TAM41)
6. CDP-DG(12:0/16:1(11Z)) + Glycerol 3-phosphate => PGP(16:0/16:0) + Hydrogen Ion + Cytidine monophosphate; enzyme: CDP-diacylglycerol--glycerol-3-phosphate 3-phosphatidyltransferase (PGS1)
7. 2-MLCL(16:0/16:0/16:0/0:0) => CL(12:0/16:1(11Z)/18:0/22:1(11Z)); enzyme: Taz1p (N1NWI7)